One subsystem of Onthocola_B_stercoravium_corn_gapFilled_adapted (ParkinsonLab/Chicken_microbiome), a genome-scale metabolic model of an organism or community that the file does not name: 3 reactions and 1 gene.

- H2O + L-Glutamine => NH3 + L-Glutamate in the cytosol. L-Glutamine amidohydrolase (EC 6.3.5.4), encoded by k141_200_6139_4502.
- ATP + NH3 + L-Aspartate => PPi + 2 H+ + AMP + L-Asparagine in the cytosol. L-Aspartate:ammonia ligase (AMP-forming) (EC 6.3.5.4), encoded by k141_200_6139_4502.
- H2O + ATP + L-Glutamine + L-Aspartate => PPi + 2 H+ + L-Glutamate + AMP + L-Asparagine in the cytosol. L-aspartate:L-glutamine amido-ligase (AMP-forming) (EC 6.3.5.4), encoded by k141_200_6139_4502.

Subsystem: L-asparagine biosynthesis I